# Cardiolipin Biosynthesis CL(18:0/20:4(5Z,8Z,11Z,14Z)/20:2(11Z,14Z)/20:3(11Z,14Z,17Z)) (SMP0335405)

Organism: Mus musculus
Category: Metabolite Pathway / Metabolic

## Summary
Cardiolipin (CL) is an important component of the inner mitochondrial membrane where it constitutes about 20% of the total lipid composition. It is essential for the optimal function of numerous enzymes that are involved in mitochondrial energy metabolism (Wikipedia). Cardiolipin biosynthesis occurs mainly in the mitochondria, but there also exists an alternative synthesis route for CDP-diacylglycerol that takes place in the endoplasmic reticulum. This second route may supplement this pathway. All membrane-localized enzymes are coloured dark green in the image. First, dihydroxyacetone phosphate (or glycerone phosphate) from glycolysis is used by the cytosolic enzyme glycerol-3-phosphate dehydrogenase [NAD(+)] to synthesize sn-glycerol 3-phosphate. Second, the mitochondrial outer membrane enzyme glycerol-3-phosphate acyltransferase esterifies an acyl-group to the sn-1 position of sn-glycerol 3-phosphate to form 1-acyl-sn-glycerol 3-phosphate (lysophosphatidic acid or LPA). Third, the enzyme 1-acyl-sn-glycerol-3-phosphate acyltransferase converts LPA into phosphatidic acid (PA or 1,2-diacyl-sn-glycerol 3-phosphate) by esterifying an acyl-group to the sn-2 position of the glycerol backbone. PA is then transferred to the inner mitochondrial membrane to continue cardiolipin synthesis. Fourth, magnesium-dependent phosphatidate cytidylyltransferase catalyzes the conversion of PA into CDP-diacylglycerol. Fifth, CDP-diacylglycerol--glycerol-3-phosphate 3-phosphatidyltransferase synthesizes phosphatidylglycerophosphate (PGP). Sixth, phosphatidylglycerophosphatase and protein-tyrosine phosphatase dephosphorylates PGP to form phosphatidylglycerol (PG). Last, cardiolipin synthase catalyzes the synthesis of cardiolipin by transferring a phosphatidyl group from a second CDP-diacylglycerol to PG. It requires a divalent metal cation cofactor.

## References
PMID 3027100, PMID 3755721, PMID 3015943, PMID 1721057, PMID 16682971, PMID 16141072